Reactions with no subsystem in Alistipes indistinctus YIT 12060 (part 1 of 2)
Subsystem of . (ModelSEED/MicrobiomeNotebooks), a genome-scale metabolic model of Alistipes indistinctus YIT 12060. It holds 297 reactions and 179 genes.

1. palmitoyl-lipoteichoic acid synthesis (n=24), linked, glucose substituted (rxn10298_c0), EC 2.4.1.52
   24 UDP-glucose + Palmitoyllipoteichoic acid (n=24), linked, unsubstituted ⇌ 24 UDP + Palmitoyllipoteichoic acid (n=24), linked, glucose substituted  (cytosol)
   Genes: KIHMBJ_09700

2. FACOAL160(ISO) (rxn05250_c0), EC 6.2.1.3
   ATP + CoA + fa6 → PPi + AMP + fa6coa  (cytosol)
   Genes: KIHMBJ_02595 or KIHMBJ_03140 or KIHMBJ_05735

3. isohexadecanoyl-1-acylglycerol-3-phosphate O-acyltransferase (rxn10219_c0), EC 2.3.1.51
   fa6coa + 1-isohexadecanoyl-sn-glycerol 3-phosphate → CoA + H+ + 1,2-diisohexadecanoyl-sn-glycerol 3-phosphate  (cytosol)
   Genes: KIHMBJ_05430

4. isohexadecanoyl-phosphatidate cytidylyltransferase (rxn10225_c0), EC 2.7.7.41
   CTP + 1,2-diisohexadecanoyl-sn-glycerol 3-phosphate → PPi + H+ + CDP-1,2-diisohexadecanoylglycerol  (cytosol)
   Genes: KIHMBJ_05875

5. isohexadecanoyl-CDPdiacylglycerol-serine O-phosphatidyltransferase (rxn10231_c0), EC 2.7.8.8
   L-Serine + CDP-1,2-diisohexadecanoylglycerol → CMP + 2 H+ + Diisohexadecanoylphosphatidylserine  (cytosol)
   Genes: KIHMBJ_11095

6. isohexadecanoyl-phosphatidylserine decarboxylase (rxn10237_c0), EC 4.1.1.65
   2 H+ + Diisohexadecanoylphosphatidylserine → CO2 + Diisohexadecanoylphosphatidylethanolamine  (cytosol)
   Genes: KIHMBJ_05870

7. [Acyl-carrier-protein] acetyltransferase (rxn05457_c0)
   CoA + Myristoyl-ACP ⇌ Myristoyl-CoA + ACP  (cytosol)
   Genes: KIHMBJ_05435

8. myristoyl-1-acylglycerol-3-phosphate O-acyltransferase (rxn10212_c0), EC 2.3.1.51
   H+ + Myristoyl-CoA + 1-tetradecanoyl-sn-glycerol 3-phosphate → CoA + 1,2-ditetradecanoyl-sn-glycerol 3-phosphate  (cytosol)
   Genes: KIHMBJ_05430

9. CDP-diacylglycerol synthetase (n-C14:0) (rxn08307_c0), EC 2.7.7.41
   CTP + 1,2-ditetradecanoyl-sn-glycerol 3-phosphate → PPi + H+ + CDP-1,2-ditetradecanoylglycerol  (cytosol)
   Genes: KIHMBJ_05875

10. Phosphatidylserine syntase (n-C14:0) (rxn09206_c0), EC 2.7.8.8
   L-Serine + CDP-1,2-ditetradecanoylglycerol → CMP + 2 H+ + phosphatidylserine ditetradecanoyl  (cytosol)
   Genes: KIHMBJ_11095

11. Phosphatidylserine decarboxylase (n-C14:0) (rxn09198_c0), EC 4.1.1.65
   2 H+ + phosphatidylserine ditetradecanoyl → CO2 + phosphatidylethanolamine ditetradecanoyl  (cytosol)
   Genes: KIHMBJ_05870

12. acyl-[acyl-carrier-protein] synthetase  (n-C16:1) (rxn08017_c0), EC 6.2.1.20
   ATP + ACP + hexadecenoate → PPi + AMP + 2 H+ + Hexadecenoyl-ACP  (cytosol)
   Genes: KIHMBJ_07965

13. 1-hexadec-7-enoyl-sn-glycerol 3-phosphate O-acyltransferase (n-C16:1) (rxn08087_c0), EC 2.3.1.51
   H+ + Hexadecenoyl-ACP + 1-hexadec-9-enoyl-sn-glycerol 3-phosphate → ACP + 1,2-dihexadec-9-enoyl-sn-glycerol 3-phosphate  (cytosol)
   Genes: KIHMBJ_05430

14. laurate-[acyl-carrier-protein] ligase (rxn08020_c0), EC 6.2.1.20
   ATP + ddca + ACP → PPi + AMP + H+ + Dodecanoyl-ACP  (cytosol)
   Genes: KIHMBJ_07965

15. 1-tetradecanoyl-sn-glycerol 3-phosphate O-acyltransferase (n-C12:0) (rxn08083_c0), EC 2.3.1.51
   H+ + Dodecanoyl-ACP + 1-dodecanoyl-sn-glycerol 3-phosphate → ACP + 1,2-didodecanoyl-sn-glycerol 3-phosphate  (cytosol)
   Genes: KIHMBJ_05430

16. acyl-[acyl-carrier-protein] synthetase  (n-C14:1) (rxn08015_c0), EC 6.2.1.20
   ATP + ACP + tetradecenoate → PPi + AMP + 2 H+ + Tetradecenoyl-ACP  (cytosol)
   Genes: KIHMBJ_07965

17. 1-tetradec-7-enoyl-sn-glycerol 3-phosphate O-acyltransferase (n-C14:1) (rxn08085_c0), EC 2.3.1.51
   H+ + Tetradecenoyl-ACP + 1-tetradec-7-enoyl-sn-glycerol 3-phosphate → ACP + 1,2-ditetradec-7-enoyl-sn-glycerol 3-phosphate  (cytosol)
   Genes: KIHMBJ_05430

18. GramNegativeBiomass (bio1)
   0.0332 DNA + 0.6256 Protein + 0.2202 mRNA + 0.00548423 CoM + 0.00548423 5-O-({[(2S)-1-{[(1S)-1-carboxylato-4-{[(1S)-1-carboxylato-4-{[(1S)-1,3-dicarboxylatopropyl]amino}-4-oxobutyl]amino}-4-oxobutyl]amino}-1-oxopropan-2-yl]oxy}phosphinato)-1-deoxy-1-(8-hydroxy-2,4-dioxo-2H-pyrimido[4,5-b]quinolin-3-id-10(4H)-yl)-D-ribitol + 0.00548423 Calomide + 0.00548423 HTP + 0.00548423 Tetrahydrofolate + 0.00548423 Acetyl-CoA + 0.00548423 CoA + 0.00548423 NAD + 0.00548423 NADH + 0.00548423 NADP + 0.00548423 NADPH + 0.00548423 Succinyl-CoA + 0.00548423 methanofuran b + 0.00548423 Putrescine + 0.00548423 Spermidine + 0.00548423 ACP + 0.0106068 2,3-bis-O-geranylgeranyl-sn-glycero-1-phosphoethanolamine + 0.0106068 (2S)-2,3-bis{[(3R,7R,11R)-3,7,11,15-tetramethylhexadecyl]oxy}propyl (1S,2R,3S,4S,5R,6R)-2,3,4,6-tetrahydroxy-5-(phosphonatooxy)cyclohexyl phosphate + 0.0106068 2,3-O-diphytanyl-sn-glycero-1-phospho-myo-inositol + 0.0106068 2,3-O-phytanyl-sn-glycero-1-phosphoethanolamine + 0.0106068 (2S,8S,12E,16E,20E)-2-azaniumyl-13,17,21,25-tetramethyl-5-oxido-8-{[(2E,6E,10E)-3,7,11,15-tetramethylhexadeca-2,6,10,14-tetraen-1-yl]oxy}-4,6,10-trioxa-5-phosphahexacosa-12,16,20,24-tetraen-1-oate 5-oxide + 0.0106068 (2S,8S,13R,17R,21R)-2-azaniumyl-13,17,21,25-tetramethyl-5-oxido-8-{[(3R,7R,11R)-3,7,11,15-tetramethylhexadecyl]oxy}-4,6,10-trioxa-5-phosphahexacosan-1-oate 5-oxide + 0.00432681 UDP-glucose + 0.00432681 UDP-galactose + 0.00432681 UDP-N-acetyl-D-galactosamine + 0.00432681 UDPglucuronate + 40 ATP + 40 H2O → 0.00548423 Dimethylbenzimidazole + 0.00548423 Cobinamide + 39.9945 ADP + 0.00548423 apo-ACP + 39.9945 Phosphate + 40 H+ + Biomass  (cytosol)

19. CDP-diacylglycerol synthetase (n-C14:1) (rxn08308_c0), EC 2.7.7.41
   CTP + 1,2-ditetradec-7-enoyl-sn-glycerol 3-phosphate → PPi + H+ + CDP-1,2-ditetradec-7-enoylglycerol  (cytosol)
   Genes: KIHMBJ_05875

20. Phosphatidylserine syntase (n-C14:1) (rxn09207_c0), EC 2.7.8.8
   L-Serine + CDP-1,2-ditetradec-7-enoylglycerol → CMP + 2 H+ + phosphatidylserine ditetradec-7-enoyl  (cytosol)
   Genes: KIHMBJ_11095

21. Phosphatidylserine decarboxylase (n-C14:1) (rxn09199_c0), EC 4.1.1.65
   2 H+ + phosphatidylserine ditetradec-7-enoyl → CO2 + phosphatidylethanolamine ditetradec-7-enoyl  (cytosol)
   Genes: KIHMBJ_05870

22. glycerol-3-phosphate acyltransferase (C14:1) (rxn08548_c0), EC 2.3.1.15
   2 H+ + Glycerol-3-phosphate + Tetradecenoyl-ACP → ACP + 1-tetradec-7-enoyl-sn-glycerol 3-phosphate  (cytosol)
   Genes: KIHMBJ_07965

23. Lysophospholipase L1 (2-acylglycerophosphotidate, n-C14:1) (periplasm) (rxn08798_c0), EC 3.1.1.5
   H2O + 1-tetradec-7-enoyl-sn-glycerol 3-phosphate → 2 H+ + Glycerol-3-phosphate + tetradecenoate  (cytosol)
   Genes: KIHMBJ_01860

24. Lysophospholipase L2 (2-acylglycerophosphotidate, n-C12:0) (rxn08817_c0), EC 3.1.1.5
   H2O + 2-dodecanoyl-sn-glycerol 3-phosphate ⇌ 2 H+ + Glycerol-3-phosphate + ddca  (cytosol)
   Genes: KIHMBJ_01860

25. Lysophospholipase L1 (2-acylglycerophosphotidate, n-C12:0) (periplasm) (rxn08796_c0), EC 3.1.1.5
   H2O + 1-dodecanoyl-sn-glycerol 3-phosphate ⇌ H+ + Glycerol-3-phosphate + ddca  (cytosol)
   Genes: KIHMBJ_01860

26. Lysophospholipase L2 (2-acylglycerophosphotidate, n-C18:1) (rxn08823_c0), EC 3.1.1.5
   H2O + 2-octadec-11-enoyl-sn-glycerol 3-phosphate ⇌ 2 H+ + Glycerol-3-phosphate + octadecenoate  (cytosol)
   Genes: KIHMBJ_01860

27. Lysophospholipase L1 (2-acylglycerophosphotidate, n-C18:1) (periplasm) (rxn08802_c0), EC 3.1.1.5
   H2O + 1-octadec-11-enoyl-sn-glycerol 3-phosphate ⇌ 2 H+ + Glycerol-3-phosphate + octadecenoate  (cytosol)
   Genes: KIHMBJ_01860

28. Lysophospholipase L1 (2-acylglycerophosphotidate, n-C16:0) (periplasm) (rxn08799_c0), EC 3.1.1.5
   H2O + 1-hexadecanoyl-sn-glycerol 3-phosphate ⇌ 2 H+ + Glycerol-3-phosphate + Palmitate  (cytosol)
   Genes: KIHMBJ_01860

29. Lysophospholipase L2 (2-acylglycerophosphotidate, n-C18:0) (rxn08822_c0), EC 3.1.1.5
   H2O + 2-octadecanoyl-sn-glycerol 3-phosphate ⇌ 2 H+ + Glycerol-3-phosphate + ocdca  (cytosol)
   Genes: KIHMBJ_01860

30. Lysophospholipase L1 (2-acylglycerophosphotidate, n-C18:0) (periplasm) (rxn08801_c0), EC 3.1.1.5
   H2O + 1-octadecanoyl-sn-glycerol 3-phosphate ⇌ H+ + Glycerol-3-phosphate + ocdca  (cytosol)
   Genes: KIHMBJ_01860

31. Lysophospholipase L2 (2-acylglycerophosphotidate, n-C16:1) (rxn08821_c0), EC 3.1.1.5
   H2O + 2-hexadec-9-enoyl-sn-glycerol 3-phosphate ⇌ 2 H+ + Glycerol-3-phosphate + hexadecenoate  (cytosol)
   Genes: KIHMBJ_01860

32. glycerol-3-phosphate acyltransferase (C12:0) (rxn08546_c0), EC 2.3.1.15
   Glycerol-3-phosphate + Dodecanoyl-ACP → ACP + 1-dodecanoyl-sn-glycerol 3-phosphate  (cytosol)
   Genes: KIHMBJ_07965

33. Lysophospholipase L2 (2-acylglycerophosphotidate, n-C16:0) (rxn08820_c0), EC 3.1.1.5
   H2O + 2-hexadecanoyl-sn-glycerol 3-phosphate ⇌ 2 H+ + Glycerol-3-phosphate + Palmitate  (cytosol)
   Genes: KIHMBJ_01860

34. Lysophospholipase L2 (2-acylglycerophosphotidate, n-C14:0) (rxn08818_c0), EC 3.1.1.5
   H2O + 2-tetradecanoyl-sn-glycerol 3-phosphate ⇌ 2 H+ + Glycerol-3-phosphate + Myristic acid  (cytosol)
   Genes: KIHMBJ_01860

35. Glycerophosphodiester phosphodiesterase (Glycerophosphoserine) (rxn08668_c0), EC 3.1.4.46
   H2O + Glycerophosphoserine ⇌ L-Serine + H+ + Glycerol-3-phosphate  (cytosol)
   Genes: KIHMBJ_06420

36. isotetradecanoyl-CDPdiacylglycerol-serine O-phosphatidyltransferase (rxn10228_c0), EC 2.7.8.8
   L-Serine + CDP-1,2-diisotetradecanoylglycerol → CMP + 2 H+ + Diisotetradecanoylphosphatidylserine  (cytosol)
   Genes: KIHMBJ_11095

37. isotetradecanoyl-phosphatidylserine decarboxylase (rxn10234_c0), EC 4.1.1.65
   2 H+ + Diisotetradecanoylphosphatidylserine → CO2 + Diisotetradecanoylphosphatidylethanolamine  (cytosol)
   Genes: KIHMBJ_05870

38. Phosphatidylserine syntase (n-C16:1) (rxn09209_c0), EC 2.7.8.8
   L-Serine + CDP-1,2-dihexadec-9-enoylglycerol → CMP + 2 H+ + phosphatidylserine dihexadec-9-enoyl  (cytosol)
   Genes: KIHMBJ_11095

39. Phosphatidylserine decarboxylase (n-C16:1) (rxn09201_c0), EC 4.1.1.65
   2 H+ + phosphatidylserine dihexadec-9-enoyl → CO2 + phosphatidylethanolamine dihexadec-9enoyl  (cytosol)
   Genes: KIHMBJ_05870

40. anteisopentadecanoyl-CDPdiacylglycerol-serine O-phosphatidyltransferase (rxn10230_c0), EC 2.7.8.8
   L-Serine + CDP-1,2-dianteisopentadecanoylglycerol → CMP + 2 H+ + Dianteisopentadecanoylphosphatidylserine  (cytosol)
   Genes: KIHMBJ_11095

41. anteisopentadecanoyl-phosphatidylserine decarboxylase (rxn10236_c0), EC 4.1.1.65
   2 H+ + Dianteisopentadecanoylphosphatidylserine → CO2 + Dianteisopentadecanoylphosphatidylethanolamine  (cytosol)
   Genes: KIHMBJ_05870

42. anteisoheptadecanoyl-CDPdiacylglycerol-serine O-phosphatidyltransferase (rxn10227_c0), EC 2.7.8.8
   L-Serine + CDP-1,2-dianteisoheptadecanoylglycerol → CMP + 2 H+ + Dianteisoheptadecanoylphosphatidylserine  (cytosol)
   Genes: KIHMBJ_11095

43. anteisoheptadecanoyl-phosphatidylserine decarboxylase (rxn10233_c0), EC 4.1.1.65
   2 H+ + Dianteisoheptadecanoylphosphatidylserine → CO2 + Dianteisoheptadecanoylphosphatidylethanolamine  (cytosol)
   Genes: KIHMBJ_05870

44. Phosphatidylserine syntase (n-C18:0) (rxn09210_c0), EC 2.7.8.8
   L-Serine + CDP-1,2-dioctadecanoylglycerol → CMP + 2 H+ + phosphatidylserine dioctadecanoyl  (cytosol)
   Genes: KIHMBJ_11095

45. Phosphatidylserine decarboxylase (n-C18:0) (rxn09202_c0), EC 4.1.1.65
   2 H+ + phosphatidylserine dioctadecanoyl → CO2 + phosphatidylethanolamine dioctadecanoyl  (cytosol)
   Genes: KIHMBJ_05870

46. Protein synthesis (B. subtilis) (rxn05296_c0)
   0.760143 L-Alanine + 27.7021 H2O + 35.617 ATP + 0.437749 L-Arginine + 0.356744 L-Asparagine + 0.356744 L-Aspartate + 0.135503 L-Cysteine + 0.38947 L-Glutamine + 0.38947 L-Glutamate + 0.9066 Glycine + 0.140237 L-Histidine + 0.429905 L-Isoleucine + 0.666697 L-Leucine + 0.507799 L-Lysine + 0.227461 L-Methionine + 0.274117 L-Phenylalanine + 0.327128 L-Proline + 0.319284 L-Serine + 0.375405 L-Threonine + 0.0841142 L-Tryptophan + 0.204066 L-Tyrosine + 0.626262 L-Valine → Protein + 35.617 ADP + 35.617 Phosphate + 35.617 H+  (cytosol)
   Genes: KIHMBJ_00530 and KIHMBJ_06210 and KIHMBJ_07515 and KIHMBJ_00205 and KIHMBJ_09345 and KIHMBJ_10265 and KIHMBJ_05660 and KIHMBJ_11075 and KIHMBJ_08950 and KIHMBJ_06745 and KIHMBJ_00195 and KIHMBJ_09085 and KIHMBJ_09040 and KIHMBJ_10680 and KIHMBJ_09000 and KIHMBJ_04160 and KIHMBJ_09165 and KIHMBJ_10870 and KIHMBJ_08945 and KIHMBJ_06000 and KIHMBJ_07720 and KIHMBJ_08990 and KIHMBJ_09010 and KIHMBJ_06280 and KIHMBJ_09125 and KIHMBJ_02785 and KIHMBJ_05710 and KIHMBJ_11715 and KIHMBJ_00200 and KIHMBJ_00245 and KIHMBJ_06190 and KIHMBJ_05570 and KIHMBJ_09015 and KIHMBJ_03085 and KIHMBJ_09005 and KIHMBJ_08940 and KIHMBJ_09060 and KIHMBJ_04615 and KIHMBJ_06740 and KIHMBJ_09035 and KIHMBJ_03385 and KIHMBJ_10980 and KIHMBJ_08970 and KIHMBJ_08985 and KIHMBJ_09065 and KIHMBJ_09025 and KIHMBJ_09070 and KIHMBJ_09075 and KIHMBJ_10875 and KIHMBJ_08165 and KIHMBJ_08980 and KIHMBJ_03805 and KIHMBJ_10985 and KIHMBJ_06750 and KIHMBJ_08995 and KIHMBJ_06320 and KIHMBJ_03080 and KIHMBJ_05985 and KIHMBJ_02130 and KIHMBJ_08960 and KIHMBJ_08965 and KIHMBJ_06755 and KIHMBJ_04165 and KIHMBJ_08955 and KIHMBJ_08930 and KIHMBJ_10630 and KIHMBJ_03330 and KIHMBJ_09020 and KIHMBJ_04145 and KIHMBJ_09030 and KIHMBJ_03090 and KIHMBJ_08975 and KIHMBJ_08925

47. Phosphatidylserine syntase (n-C12:0) (rxn09205_c0), EC 2.7.8.8
   L-Serine + CDP-1,2-didodecanoylglycerol → CMP + 2 H+ + phosphatidylserine didodecanoyl  (cytosol)
   Genes: KIHMBJ_11095

48. Phosphatidylserine decarboxylase (n-C12:0) (rxn09197_c0), EC 4.1.1.65
   2 H+ + phosphatidylserine didodecanoyl → CO2 + phosphatidylethanolamine didodecanoyl  (cytosol)
   Genes: KIHMBJ_05870

49. isopentadecanoyl-CDPdiacylglycerol-serine O-phosphatidyltransferase (rxn10229_c0), EC 2.7.8.8
   L-Serine + CDP-1,2-diisopentadecanoylglycerol → CMP + 2 H+ + Diisopentadecanoylphosphatidylserine  (cytosol)
   Genes: KIHMBJ_11095

50. isopentadecanoyl-phosphatidylserine decarboxylase (rxn10235_c0), EC 4.1.1.65
   2 H+ + Diisopentadecanoylphosphatidylserine → CO2 + Diisopentadecanoylphosphatidylethanolamine  (cytosol)
   Genes: KIHMBJ_05870

51. isoheptadecanoyl-CDPdiacylglycerol-serine O-phosphatidyltransferase (rxn10226_c0), EC 2.7.8.8
   L-Serine + CDP-1,2-diisoheptadecanoylglycerol → CMP + 2 H+ + Diisoheptadecanoylphosphatidylserine  (cytosol)
   Genes: KIHMBJ_11095

52. isoheptadecanoyl-phosphatidylserine decarboxylase (rxn10232_c0), EC 4.1.1.65
   2 H+ + Diisoheptadecanoylphosphatidylserine → CO2 + Diisoheptadecanoylphosphatidylethanolamine  (cytosol)
   Genes: KIHMBJ_05870

53. Phosphatidylserine syntase (n-C18:1) (rxn09211_c0), EC 2.7.8.8
   L-Serine + CDP-1,2-dioctadec-11-enoylglycerol → CMP + 2 H+ + phosphatidylserine dioctadec-11-enoyl  (cytosol)
   Genes: KIHMBJ_11095

54. Phosphatidylserine decarboxylase (n-C18:1) (rxn09203_c0), EC 4.1.1.65
   2 H+ + phosphatidylserine dioctadec-11-enoyl → CO2 + phosphatidylethanolamine dioctadec-11-enoyl  (cytosol)
   Genes: KIHMBJ_05870

55. Phosphatidylserine syntase (n-C16:0) (rxn09208_c0), EC 2.7.8.8
   L-Serine + CDP-1,2-dihexadecanoylglycerol → CMP + 2 H+ + phosphatidylserine dihexadecanoyl  (cytosol)
   Genes: KIHMBJ_11095

56. Phosphatidylserine decarboxylase (n-C16:0) (rxn09200_c0), EC 4.1.1.65
   2 H+ + phosphatidylserine dihexadecanoyl → CO2 + phosphatidylethanolamine dihexadecanoyl  (cytosol)
   Genes: KIHMBJ_05870

57. apolipoprotein N-acyltransferase (phosphatidylethanolamine, periplasm) (rxn08119_c0)
   applipoprotein + phosphatidylethanolamine dihexadecanoyl ⇌ H+ + Lipoprotein + 2-Acyl-sn-glycero-3-phosphoethanolamine (n-C16:0)  (cytosol)
   Genes: KIHMBJ_06270

58. apolipoprotein N-acyltransferase (phosphatidylglycerol, periplasm) (rxn08120_c0)
   applipoprotein + Phosphatidylglycerol dihexadecanoyl ⇌ H+ + Lipoprotein + 2-Acyl-sn-glycero-3-phosphoglycerol hexadecanoyl  (cytosol)
   Genes: KIHMBJ_06270

59. Lysophospholipase L2 (2-acylglycerophosphoglycerol, n-C16:0) (rxn08848_c0), EC 3.1.1.5
   H2O + 2-Acyl-sn-glycero-3-phosphoglycerol hexadecanoyl ⇌ H+ + Palmitate + Glycerophosphoglycerol  (cytosol)
   Genes: KIHMBJ_01860

60. Lysophospholipase L2 (2-acylglycerophosphoethanolamine, n-C16:0) (rxn08841_c0), EC 3.1.1.5
   H2O + 2-Acyl-sn-glycero-3-phosphoethanolamine (n-C16:0) ⇌ H+ + Palmitate + Glycerophosphoethanolamine  (cytosol)
   Genes: KIHMBJ_01860

61. Lysophospholipase L1 (2-acylglycerophosphoglycerol, n-C16:0) (periplasm) (rxn08813_c0), EC 3.1.1.5
   H2O + 1-Acyl-sn-glycero-3-phosphoglycerol hexadecanoyl ⇌ H+ + Palmitate + Glycerophosphoglycerol  (cytosol)
   Genes: KIHMBJ_01860

62. Lysophospholipase L1 (2-acylglycerophosphoethanolamine, n-C16:0) (periplasm) (rxn08806_c0), EC 3.1.1.5
   H2O + 1-Acyl-sn-glycero-3-phosphoethanolamine hexadecanoyl ⇌ H+ + Palmitate + Glycerophosphoethanolamine  (cytosol)
   Genes: KIHMBJ_01860

63. Lysophospholipase L1 (2-acylglycerophosphoethanolamine, n-C16:1) (periplasm) (rxn08807_c0), EC 3.1.1.5
   H2O + 1-Acyl-sn-glycero-3-phosphoethanolamine hexadec-9-enoyl ⇌ H+ + Glycerophosphoethanolamine + hexadecenoate  (cytosol)
   Genes: KIHMBJ_01860

64. Lysophospholipase L2 (2-acylglycerophosphoethanolamine, n-C12:0) (rxn08838_c0), EC 3.1.1.5
   H2O + 2-Acyl-sn-glycero-3-phosphoethanolamine dodecanoyl ⇌ H+ + Glycerophosphoethanolamine + ddca  (cytosol)
   Genes: KIHMBJ_01860

65. Lysophospholipase L1 (2-acylglycerophosphoethanolamine, n-C18:1) (periplasm) (rxn08809_c0), EC 3.1.1.5
   H2O + L-2-Lysophosphatidylethanolamine ⇌ H+ + Glycerophosphoethanolamine + octadecenoate  (cytosol)
   Genes: KIHMBJ_01860

66. Lysophospholipase L2 (2-acylglycerophosphoethanolamine, n-C18:1) (rxn08844_c0), EC 3.1.1.5
   H2O + 2-Acyl-sn-glycero-3-phosphoethanolamine octadec-11-enoyl ⇌ H+ + Glycerophosphoethanolamine + octadecenoate  (cytosol)
   Genes: KIHMBJ_01860

67. Lysophospholipase L2 (2-acylglycerophosphoethanolamine, n-C14:0) (rxn08839_c0), EC 3.1.1.5
   H2O + 2-Acyl-sn-glycero-3-phosphoethanolamine tetradecanoyl ⇌ H+ + Glycerophosphoethanolamine + Myristic acid  (cytosol)
   Genes: KIHMBJ_01860

68. Lysophospholipase L2 (2-acylglycerophosphoethanolamine, n-C18:0) (rxn08843_c0), EC 3.1.1.5
   H2O + 2-Acyl-sn-glycero-3-phosphoethanolamine (n-C18:0) ⇌ H+ + Glycerophosphoethanolamine + ocdca  (cytosol)
   Genes: KIHMBJ_01860

69. Lysophospholipase L1 (2-acylglycerophosphoethanolamine, n-C14:0) (periplasm) (rxn08804_c0), EC 3.1.1.5
   H2O + 1-Acyl-sn-glycero-3-phosphoethanolamine tetradecanoyl ⇌ H+ + Glycerophosphoethanolamine + Myristic acid  (cytosol)
   Genes: KIHMBJ_01860

70. Lysophospholipase L1 (2-acylglycerophosphoethanolamine, n-C12:0) (periplasm) (rxn08803_c0), EC 3.1.1.5
   H2O + 1-Acyl-sn-glycero-3-phosphoethanolamine dodecanoyl ⇌ H+ + Glycerophosphoethanolamine + ddca  (cytosol)
   Genes: KIHMBJ_01860

71. Lysophospholipase L1 (2-acylglycerophosphoethanolamine, n-C14:1) (periplasm) (rxn08805_c0), EC 3.1.1.5
   H2O + 1-Acyl-sn-glycero-3-phosphoethanolamine tetradec-7-enoyl ⇌ H+ + Glycerophosphoethanolamine + tetradecenoate  (cytosol)
   Genes: KIHMBJ_01860

72. Lysophospholipase L2 (2-acylglycerophosphoethanolamine, n-C16:1) (rxn08842_c0), EC 3.1.1.5
   H2O + 2-Acyl-sn-glycero-3-phosphoethanolamine hexadec-9-enoyl ⇌ H+ + Glycerophosphoethanolamine + hexadecenoate  (cytosol)
   Genes: KIHMBJ_01860

73. Lysophospholipase L1 (2-acylglycerophosphoglycerol, n-C16:1) (periplasm) (rxn08814_c0), EC 3.1.1.5
   H2O + 1-Acyl-sn-glycero-3-phosphoglycerol hexadec-9-enoyl ⇌ H+ + Glycerophosphoglycerol + hexadecenoate  (cytosol)
   Genes: KIHMBJ_01860

74. Glycerophosphodiester phosphodiesterase (Glycerophosphoglycerol) (rxn08669_c0), EC 3.1.4.46
   H2O + Glycerophosphoglycerol → H+ + Glycerol-3-phosphate + Glycerol  (cytosol)
   Genes: KIHMBJ_06420

75. glycerol-3-phosphate acyltransferase (C16:0) (rxn08549_c0), EC 2.3.1.15
   2 H+ + Glycerol-3-phosphate + Palmitoyl-ACP → ACP + 1-hexadecanoyl-sn-glycerol 3-phosphate  (cytosol)
   Genes: KIHMBJ_07965

76. 1-hexadecanoyl-sn-glycerol 3-phosphate O-acyltransferase (n-C16:0) (rxn08086_c0), EC 2.3.1.51
   H+ + Palmitoyl-ACP + 1-hexadecanoyl-sn-glycerol 3-phosphate → ACP + 1,2-dihexadecanoyl-sn-glycerol 3-phosphate  (cytosol)
   Genes: KIHMBJ_05430

77. CDP-diacylglycerol synthetase (n-C16:0) (rxn08309_c0), EC 2.7.7.41
   CTP + 1,2-dihexadecanoyl-sn-glycerol 3-phosphate → PPi + H+ + CDP-1,2-dihexadecanoylglycerol  (cytosol)
   Genes: KIHMBJ_05875

78. palmitoyl-1-acylglycerol-3-phosphate O-acyltransferase (rxn10211_c0), EC 2.3.1.51
   Palmitoyl-CoA + 1-hexadecanoyl-sn-glycerol 3-phosphate → CoA + 1,2-dihexadecanoyl-sn-glycerol 3-phosphate  (cytosol)
   Genes: KIHMBJ_05430

79. Lysophospholipase L1 (2-acylglycerophosphotidate, n-C16:1) (periplasm) (rxn08800_c0), EC 3.1.1.5
   H2O + 1-hexadec-9-enoyl-sn-glycerol 3-phosphate ⇌ 2 H+ + Glycerol-3-phosphate + hexadecenoate  (cytosol)
   Genes: KIHMBJ_01860

80. Lysophospholipase L1 (2-acylglycerophosphotidate, n-C14:0) (periplasm) (rxn08797_c0), EC 3.1.1.5
   H2O + 1-tetradecanoyl-sn-glycerol 3-phosphate ⇌ H+ + Glycerol-3-phosphate + Myristic acid  (cytosol)
   Genes: KIHMBJ_01860

81. Lysophospholipase L2 (2-acylglycerophosphoglycerol, n-C14:0) (rxn08846_c0), EC 3.1.1.5
   H2O + 2-Acyl-sn-glycero-3-phosphoglycerol tetradecanoyl ⇌ H+ + Glycerophosphoglycerol + Myristic acid  (cytosol)
   Genes: KIHMBJ_01860

82. Lysophospholipase L2 (2-acylglycerophosphoglycerol, n-C12:0) (rxn08845_c0), EC 3.1.1.5
   H2O + 2-Acyl-sn-glycero-3-phosphoglycerol dodecanoyl ⇌ H+ + ddca + Glycerophosphoglycerol  (cytosol)
   Genes: KIHMBJ_01860

83. Lysophospholipase L1 (2-acylglycerophosphoglycerol, n-C12:0) (periplasm) (rxn08810_c0), EC 3.1.1.5
   H2O + 1-Acyl-sn-glycero-3-phosphoglycerol dodecanoyl ⇌ H+ + ddca + Glycerophosphoglycerol  (cytosol)
   Genes: KIHMBJ_01860

84. Lysophospholipase L1 (2-acylglycerophosphoglycerol, n-C18:0) (periplasm) (rxn08815_c0), EC 3.1.1.5
   H2O + 1-Acyl-sn-glycero-3-phosphoglycerol octadecanoyl ⇌ H+ + ocdca + Glycerophosphoglycerol  (cytosol)
   Genes: KIHMBJ_01860

85. Phospholipase A1 (phosphatidate, n-C18:0) (periplasm) (rxn09128_c0), EC 3.1.1.32
   H2O + 1,2-dioctadecanoyl-sn-glycerol 3-phosphate ⇌ H+ + ocdca + 2-octadecanoyl-sn-glycerol 3-phosphate  (cytosol)
   Genes: KIHMBJ_11420

86. Lysophospholipase L2 (2-acylglycerophosphoglycerol, n-C18:0) (rxn08850_c0), EC 3.1.1.5
   H2O + 2-Acyl-sn-glycero-3-phosphoglycerol octadecanoyl ⇌ H+ + ocdca + Glycerophosphoglycerol  (cytosol)
   Genes: KIHMBJ_01860

87. Lysophospholipase L1 (2-acylglycerophosphoglycerol, n-C14:1) (periplasm) (rxn08812_c0), EC 3.1.1.5
   H2O + 1-Acyl-sn-glycero-3-phosphoglycerol tetradec-7-enoyl ⇌ H+ + Glycerophosphoglycerol + tetradecenoate  (cytosol)
   Genes: KIHMBJ_01860

88. Lysophospholipase L2 (2-acylglycerophosphoglycerol, n-C18:1) (rxn08851_c0), EC 3.1.1.5
   H2O + 2-Acyl-sn-glycero-3-phosphoglycerol octadec-11-enoyl ⇌ H+ + Glycerophosphoglycerol + octadecenoate  (cytosol)
   Genes: KIHMBJ_01860

89. Lysophospholipase L1 (2-acylglycerophosphoglycerol, n-C14:0) (periplasm) (rxn08811_c0), EC 3.1.1.5
   H2O + 1-Acyl-sn-glycero-3-phosphoglycerol tetradecanoyl ⇌ H+ + Glycerophosphoglycerol + Myristic acid  (cytosol)
   Genes: KIHMBJ_01860

90. Lysophospholipase L1 (2-acylglycerophosphoglycerol, n-C18:1) (periplasm) (rxn08816_c0), EC 3.1.1.5
   H2O + 1-Acyl-sn-glycero-3-phosphoglycerol octadec-11-enoyl ⇌ H+ + Glycerophosphoglycerol + octadecenoate  (cytosol)
   Genes: KIHMBJ_01860

91. Lysophospholipase L2 (2-acylglycerophosphoglycerol, n-C16:1) (rxn08849_c0), EC 3.1.1.5
   H2O + 2-Acyl-sn-glycero-3-phosphoglycerol hexadec-9-enoyl ⇌ H+ + Glycerophosphoglycerol + hexadecenoate  (cytosol)
   Genes: KIHMBJ_01860

92. fatty-acid--CoA ligase (hexadecenoate), peroxisomal (rxn09450_c0)
   ATP + CoA + hexadecenoate → PPi + AMP + Hexadecenoyl-CoA  (cytosol)
   Genes: KIHMBJ_02595 or KIHMBJ_03140 or KIHMBJ_05735

93. fatty-acid--CoA ligase (octadecenoate) (rxn09448_c0)
   ATP + CoA + octadecenoate → PPi + AMP + Octadecenoyl-CoA  (cytosol)
   Genes: KIHMBJ_02595 or KIHMBJ_03140 or KIHMBJ_05735

94. L-Serine hydro-lyase (adding homocysteine) (rxn00953_c0), EC 4.2.1.22
   L-Serine + Homocysteine → H2O + Cystathionine  (cytosol)

95. Cystathionine L-homocysteine-lyase (deaminating) (rxn00950_c0), EC 4.4.1.8
   H2O + Cystathionine → NH3 + Pyruvate + Homocysteine  (cytosol)
   Genes: KIHMBJ_07085

96. UTP:pyruvate 2-O-phosphotransferase (rxn00460_c0), EC 2.7.1.40
   Pyruvate + UTP → UDP + Phosphoenolpyruvate + H+  (cytosol)
   Genes: KIHMBJ_01920

97. CTP:pyruvate 2-O-phosphotransferase (rxn00411_c0), EC 2.7.1.40
   Pyruvate + CTP → Phosphoenolpyruvate + H+ + CDP  (cytosol)
   Genes: KIHMBJ_01920

98. CDP-diacylglycerol synthetase (n-C12:0) (rxn08306_c0), EC 2.7.7.41
   CTP + 1,2-didodecanoyl-sn-glycerol 3-phosphate → PPi + H+ + CDP-1,2-didodecanoylglycerol  (cytosol)
   Genes: KIHMBJ_05875

99. CDP-diacylglycerol synthetase (n-C16:1) (rxn08310_c0), EC 2.7.7.41
   CTP + 1,2-dihexadec-9-enoyl-sn-glycerol 3-phosphate → PPi + H+ + CDP-1,2-dihexadec-9-enoylglycerol  (cytosol)
   Genes: KIHMBJ_05875

100. aminopeptidase (rxn12637_c0), EC 3.4.13.18
   H2O + gly-asp-L ⇌ Glycine + L-Aspartate  (cytosol)
   Genes: KIHMBJ_09050 or KIHMBJ_04260

101. Gly-Phe aminopeptidase (rxn12846_c0), EC 3.4.11.2
   H2O + Gly-Phe ⇌ Glycine + L-Phenylalanine  (cytosol)
   Genes: KIHMBJ_09050 or KIHMBJ_04260

102. aminopeptidase (rxn12641_c0), EC 3.4.13.18
   H2O + L-alanylglycine ⇌ Glycine + L-Alanine  (cytosol)
   Genes: KIHMBJ_09050 or KIHMBJ_04260

103. Gly-Try aminopeptidase (rxn12847_c0), EC 3.4.11.2
   H2O + Gly-Tyr ⇌ Glycine + L-Tyrosine  (cytosol)
   Genes: KIHMBJ_09050 or KIHMBJ_04260

104. aminopeptidase (rxn12646_c0), EC 3.4.13.18
   H2O + Gly-Gln ⇌ Glycine + L-Glutamine  (cytosol)
   Genes: KIHMBJ_09050 or KIHMBJ_04260

105. Gly-Cys aminopeptidase (rxn12844_c0), EC 3.4.11.2
   H2O + Gly-Cys ⇌ Glycine + L-Cysteine  (cytosol)
   Genes: KIHMBJ_09050 or KIHMBJ_04260

106. methionyl aminopeptidase (rxn12634_c0)
   H2O + gly-glu-L ⇌ L-Glutamate + Glycine  (cytosol)
   Genes: KIHMBJ_09050 or KIHMBJ_04260

107. 10-Formyltetrahydrofolate:L-glutamate ligase (ADP-forming) (rxn01210_c0), EC 6.3.2.12, 6.3.2.17
   ATP + L-Glutamate + 10-Formyltetrahydrofolate → ADP + Phosphate + H+ + 10-Formyl-THF-L-glutamate  (cytosol)
   Genes: KIHMBJ_06275 and KIHMBJ_06275

108. methionyl aminopeptidase (rxn12640_c0)
   H2O + ala-L-glu-L ⇌ L-Glutamate + L-Alanine  (cytosol)
   Genes: KIHMBJ_09050 or KIHMBJ_04260

109. methionyl aminopeptidase (rxn12644_c0)
   H2O + ala-L-Thr-L ⇌ L-Alanine + L-Threonine  (cytosol)
   Genes: KIHMBJ_09050 or KIHMBJ_04260

110. aminopeptidase (rxn12639_c0), EC 3.4.13.18
   H2O + Ala-Gln ⇌ L-Alanine + L-Glutamine  (cytosol)
   Genes: KIHMBJ_04260

111. aminopeptidase (rxn12633_c0), EC 3.4.13.18
   H2O + ala-L-asp-L ⇌ L-Alanine + L-Aspartate  (cytosol)
   Genes: KIHMBJ_09050 or KIHMBJ_04260

112. aminopeptidase (rxn12642_c0), EC 3.4.13.18
   H2O + Ala-His ⇌ L-Alanine + L-Histidine  (cytosol)
   Genes: KIHMBJ_09050 or KIHMBJ_04260

113. methionyl aminopeptidase (rxn12636_c0)
   H2O + H+ + met-L-ala-L ⇌ L-Alanine + L-Methionine  (cytosol)
   Genes: KIHMBJ_09050 or KIHMBJ_04260

114. aminopeptidase (rxn12635_c0), EC 3.4.13.18
   H2O + Gly-Met ⇌ Glycine + L-Methionine  (cytosol)
   Genes: KIHMBJ_09050 or KIHMBJ_04260

115. Gly-Leu aminopeptidase (rxn12845_c0), EC 3.4.11.2
   H2O + Gly-Leu ⇌ Glycine + L-Leucine  (cytosol)
   Genes: KIHMBJ_09050 or KIHMBJ_04260

116. methionyl aminopeptidase (rxn12645_c0)
   H2O + gly-asn-L ⇌ Glycine + L-Asparagine  (cytosol)
   Genes: KIHMBJ_09050 or KIHMBJ_04260

117. 7-mercaptoheptanoate synthase (rxn10424_c0)
   7-oxoheptanoic acid + NADH + H+ + L-Cysteine → 7-mercaptoheptanoic acid + NAD + L-Serine  (cytosol)

118. succinate dehyrdogenase (rxn10126_c0)
   FADH2 + Ubiquinone-8 → FAD + H+ + Ubiquinol-8  (cytosol)
   Genes: KIHMBJ_06625 and KIHMBJ_06620

119. 1-tetradecanoyl-sn-glycerol 3-phosphate O-acyltransferase (n-C14:0) (rxn08084_c0), EC 2.3.1.51
   H+ + Myristoyl-ACP + 1-tetradecanoyl-sn-glycerol 3-phosphate → ACP + 1,2-ditetradecanoyl-sn-glycerol 3-phosphate  (cytosol)
   Genes: KIHMBJ_05430

120. Lactose galactohydrolase (rxn00816_c0), EC 3.2.1.108, 3.2.1.23
   H2O + LACT ⇌ D-Glucose + Galactose  (cytosol)
   Genes: KIHMBJ_01835 or KIHMBJ_04685 or KIHMBJ_05460 or KIHMBJ_05515 or KIHMBJ_09310 or KIHMBJ_11745

121. Maltodextrin glucosidase (maltopentaose) (rxn08934_c0)
   H2O + Maltopentaose ⇌ D-Glucose + Maltotetraose  (cytosol)
   Genes: KIHMBJ_05275

122. Maltodextrin glucosidase (maltohexaose) (rxn08935_c0)
   H2O + Maltohexaose ⇌ D-Glucose + Maltopentaose  (cytosol)
   Genes: KIHMBJ_05275

123. D-glucose aldose-ketose-isomerase (rxn00223_c0), EC 5.3.1.5
   D-Glucose ⇌ D-Fructose  (cytosol)
   Genes: KIHMBJ_05005

124. ATP:D-fructose 6-phosphotransferase (rxn00547_c0), EC 2.7.1.1, 2.7.1.4
   ATP + D-Fructose → ADP + H+ + D-fructose-6-phosphate  (cytosol)
   Genes: KIHMBJ_06635

125. D-mannose-6-phosphate aldose-ketose-isomerase (rxn00559_c0), EC 5.3.1.8
   D-mannose-6-phosphate ⇌ D-fructose-6-phosphate  (cytosol)
   Genes: KIHMBJ_06565 or KIHMBJ_06565

126. D-glucose-6-phosphate aldose-ketose-isomerase (rxn00558_c0), EC 5.3.1.9
   D-glucose-6-phosphate ⇌ D-fructose-6-phosphate  (cytosol)
   Genes: KIHMBJ_04785

127. beta-glucosidase (methyl-alpha-D-glucoside) (rxn09978_c0), EC 3.2.1.21
   H2O + alpha-Methyl-D-glucoside ⇌ D-Glucose + Methanol  (cytosol)
   Genes: KIHMBJ_04990 or KIHMBJ_09985

128. beta-glucosidase (rxn09979_c0), EC 3.2.1.21
   H2O + beta-Methylglucoside ⇌ D-Glucose + Methanol  (cytosol)
   Genes: KIHMBJ_04990 or KIHMBJ_09985

129. Maltodextrin phosphorylase (maltopentaose) (rxn08941_c0)
   Phosphate + Maltopentaose ⇌ Glucose-1-phosphate + Maltotetraose  (cytosol)
   Genes: KIHMBJ_09710

130. 1,4-alpha-glucan-branching enzyme (rxn05740_c0)
   Phosphate + Glycogen ⇌ Glucose-1-phosphate + glycogen(n-1)  (cytosol)
   Genes: KIHMBJ_09710

131. Maltodextrin phosphorylase (maltohexaose) (rxn08942_c0)
   Phosphate + Maltohexaose ⇌ Glucose-1-phosphate + Maltopentaose  (cytosol)
   Genes: KIHMBJ_09710

132. diacylglycerol kinase (n-C14:1) (rxn08296_c0), EC 2.7.1.107
   ATP + 1,2-Diacyl-sn-glycerol ditetradec-7-enoyl → ADP + 1,2-ditetradec-7-enoyl-sn-glycerol 3-phosphate  (cytosol)
   Genes: KIHMBJ_09675

133. anteisoheptadecanoyl-Diacylglycerol kinase (rxn10254_c0), EC 2.7.1.107
   ATP + 1,2-Dianteisoheptadecanoyl-sn-glycerol ⇌ ADP + 1,2-dianteisoheptadecanoyl-sn-glycerol 3-phosphate  (cytosol)
   Genes: KIHMBJ_09675

134. anteisoheptadecanoyl-phosphatidate cytidylyltransferase (rxn10221_c0), EC 2.7.7.41
   CTP + 1,2-dianteisoheptadecanoyl-sn-glycerol 3-phosphate → PPi + H+ + CDP-1,2-dianteisoheptadecanoylglycerol  (cytosol)
   Genes: KIHMBJ_05875

135. 6-methyl-trans-oct-2-enoyl-ACP:NAD+ oxidoreductase (A-specific) (rxn05434_c0), EC 1.3.1.0
   NADH + H+ + 6-methyl-trans-oct-2-enoyl-ACP → NAD + 6-methyl-octanoyl-ACP  (cytosol)
   Genes: KIHMBJ_10390

136. O3-acetyl-L-serine:thiosulfate 2-amino-2-carboxyethyltransferase (reducing, L-cysteine-forming) (rxn05733_c0), EC 2.5.1.47, 2.5.1.49
   H2S2O3 + O-Acetyl-L-serine + trdrd → Acetate + H+ + Sulfite + L-Cysteine + trdox  (cytosol)
   Genes: KIHMBJ_06600

137. 12-methyl-trans-tetra-dec-2-enoyl-ACP:NAD+ oxidoreductase (A-specific) (rxn05437_c0), EC 1.3.1.0
   NADH + H+ + 12-methyl-trans-tetra-dec-2-enoyl-ACP → NAD + 12-methyl-tetra-decanoyl-ACP  (cytosol)
   Genes: KIHMBJ_10390

138. 13-methyl-3-oxo-tetra-decanoyl-ACP:NADP+ oxidoreductase (rxn05401_c0), EC 1.1.1.0
   NADPH + H+ + 13-methyl-3-oxo-tetra-decanoyl-ACP ⇌ NADP + 13-methyl-3-hydroxy-tetra-decanoyl-ACP  (cytosol)
   Genes: KIHMBJ_01840

139. ATP:L-selenomethione S-adenosyltransferase (rxn03264_c0), EC 2.5.1.6
   H2O + ATP + Selenomethionine → Phosphate + PPi + H+ + Se-Adenosylselenomethionine  (cytosol)
   Genes: KIHMBJ_06235

140. 8-methyl-3-oxo-nonanoyl-ACP:NADP+ oxidoreductase (rxn05418_c0), EC 1.1.1.0
   NADPH + H+ + 8-methyl-3-oxo-nonanoyl-ACP ⇌ NADP + 8-methyl-3-hydroxy-nonanoyl-ACP  (cytosol)
   Genes: KIHMBJ_01840

141. NAD kinase (dTTP) (rxn10060_c0), EC 2.7.1.23
   NAD + TTP → NADP + H+ + dTDP  (cytosol)
   Genes: KIHMBJ_03115

142. palmitoyl-lipoteichoic acid synthesis (n=24), linked, N-acetylglucosamine substituted (rxn10307_c0), EC 2.7.8.-
   24 UDP-N-acetylglucosamine + Palmitoyllipoteichoic acid (n=24), linked, unsubstituted ⇌ 24 UDP + Palmitoyllipoteichoic acid (n=24), linked, N-acetyl-D-glucosamine  (cytosol)
   Genes: KIHMBJ_10695 or KIHMBJ_09620

143. methionyl aminopeptidase (rxn12638_c0)
   H2O + gly-pro-L → Glycine + L-Proline  (cytosol)
   Genes: KIHMBJ_09050 or KIHMBJ_04260

144. FACOAL150(anteiso) (rxn05248_c0), EC 6.2.1.3
   ATP + CoA + fa4 → PPi + AMP + fa4coa  (cytosol)
   Genes: KIHMBJ_02595 or KIHMBJ_03140 or KIHMBJ_05735